Oxidative Phosphorylation in bacterium LF 3
Subsystem of EMBL GEMs bacterium LF 3, a genome-scale metabolic model of bacterium LF 3. It holds 4 reactions and 3 genes.
The model file names no subsystems; reactions are grouped by the subsystem or pathway that their identifiers have in BiGG, VMH, KEGG or MetaCyc, so a group may be only a fragment of its pathway.

1. Calcium transport via ABC system, EC 3.6.3.8
   ATP [cytosol] + H2O [cytosol] + Calcium [extracellular space] -> ADP [cytosol] + Calcium [cytosol] + H+ [cytosol] + Phosphate [cytosol]
   Genes: WP_032090275.1

2. L-Lactate dehydrogenase (ubiquinone), EC 1.1.2.3
   L-Lactate + Ubiquinone-8 -> Pyruvate + Ubiquinol-8  (cytosol)
   Genes: WP_032090791.1

3. L-Lactate dehydrogenase (menaquinone), EC 1.1.2.3
   L-Lactate + Menaquinone 8 -> Menaquinol 8 + Pyruvate  (cytosol)
   Genes: WP_032090791.1

4. Thioredoxin reductase (NADPH), EC 1.8.1.9
   H+ + NADPH + Oxidized thioredoxin -> NADP+ + Reduced thioredoxin  (cytosol)
   Genes: WP_032089427.1

Genes: WP_032090275.1, WP_032090791.1, WP_032089427.1